One subsystem of BPE_RA9 (Devlin-Moyer/macaw), a genome-scale metabolic model of an organism or community that the file does not name: 3 reactions and 3 genes.

reaction | equation | compartment | EC | gene rule | PMID
pyrroline-5-carboxylate reductase;PCA reductase | (S)-1-pyrroline-5-carboxylate + NADH-P-OR-NOP + 2 H+ → NAD(P)+ + L-proline | system | 1.5.1.2 | BP1280 | -
glutamate 5-kinase;gamma-glutamyl kinase | ATP + L-glutamate → ADP + gamma-L-glutamyl 5-phosphate | system | 2.7.2.11 | BP0746 | -
glutamate-5-semialdehyde dehydrogenase;gamma-glutamyl phosphate reductase | gamma-L-glutamyl 5-phosphate + NADPH + H+ → L-glutamate-5-semialdehyde + NADP+ + phosphate | system | 1.2.1.41 | BP2041 | -

Subsystem: L-proline biosynthesis I